Tyrosine metabolism in Carnobacterium maltaromaticum
Subsystem of Carnobacterium_maltaromaticum_S42_bc37_testmultiplegenomes (TheMEMOLab/SalmonMicrobialGenomeAtlas_SMGA), a genome-scale metabolic model of Carnobacterium maltaromaticum. It holds 5 reactions and 15 genes.

1. 2,4-dihydroxyhept-2-ene-1,7-dioic acid aldolase, EC 4.1.2, 4.1.2.52
   2,4-Dihydroxyhept-2-enedioate → Pyruvate + Succinic semialdehyde  (cytosol)
   Genes: Carnobacterium_maltaromaticum_S42_bc37__testmultiplegenomes.RAST.CDS.2609

2. prephenate dehydrogenase, EC 1.3.1.12
   NAD+ + Prephenate → 3-(4-hydroxyphenyl)pyruvate + CO2 + NADH  (cytosol)
   Genes: (Carnobacterium_maltaromaticum_S42_bc37__testmultiplegenomes.RAST.CDS.3065 or Carnobacterium_maltaromaticum_S42_bc37__testmultiplegenomes.RAST.CDS.303 or Carnobacterium_maltaromaticum_S42_bc37__testmultiplegenomes.RAST.CDS.3563 or Carnobacterium_maltaromaticum_S42_bc37__testmultiplegenomes.RAST.CDS.302) or (Carnobacterium_maltaromaticum_S42_bc37__testmultiplegenomes.RAST.CDS.305 or Carnobacterium_maltaromaticum_S42_bc37__testmultiplegenomes.RAST.CDS.304 or Carnobacterium_maltaromaticum_S42_bc37__testmultiplegenomes.RAST.CDS.306)

3. Tyrosine Transaminase, EC 2.6.1.1, 2.6.1.5, 2.6.1.57
   2-Oxoglutarate + L-tyrosine ⇌ 3-(4-hydroxyphenyl)pyruvate + L-glutamate  (cytosol)
   Genes: Carnobacterium_maltaromaticum_S42_bc37__testmultiplegenomes.RAST.CDS.1842 or Carnobacterium_maltaromaticum_S42_bc37__testmultiplegenomes.RAST.CDS.376 or Carnobacterium_maltaromaticum_S42_bc37__testmultiplegenomes.RAST.CDS.1841 or Carnobacterium_maltaromaticum_S42_bc37__testmultiplegenomes.RAST.CDS.2313 or Carnobacterium_maltaromaticum_S42_bc37__testmultiplegenomes.RAST.CDS.375 or Carnobacterium_maltaromaticum_S42_bc37__testmultiplegenomes.RAST.CDS.2312

4. PrephenateNADP+ oxidoreductase(decarboxylating), EC 1.3.1.13
   NADP+ + Prephenate → 3-(4-hydroxyphenyl)pyruvate + CO2 + NADPH  (cytosol)
   Genes: Carnobacterium_maltaromaticum_S42_bc37__testmultiplegenomes.RAST.CDS.3563 or Carnobacterium_maltaromaticum_S42_bc37__testmultiplegenomes.RAST.CDS.303 or Carnobacterium_maltaromaticum_S42_bc37__testmultiplegenomes.RAST.CDS.302 or Carnobacterium_maltaromaticum_S42_bc37__testmultiplegenomes.RAST.CDS.3065

5. S-Formylglutathione Hydralase
   S-formylglutathionate(1-) + H2O → Formate + Reduced glutathione + H+  (cytosol)
   Genes: Carnobacterium_maltaromaticum_S42_bc37__testmultiplegenomes.RAST.CDS.454